One subsystem of SRR9220072.asm1 (Gibbons-Lab/2021_microbiome_course_data), a genome-scale metabolic model of an organism or community that the file does not name: 3 reactions and 2 genes.
The model file names no subsystems; reactions are grouped by the subsystem or pathway that their identifiers have in BiGG, VMH, KEGG or MetaCyc, so a group may be only a fragment of its pathway.

reaction | equation | compartment | EC | gene rule | PMID
Myo Inositol 1 phosphate synthase | D-Glucose 6-phosphate -> 1D-myo-Inositol 1-phosphate | cytosol | 5.5.1.4 | k141_20_189 | -
1D-myo-inositol-3-phosphate lyase (isomerizing) | D-Glucose 6-phosphate <-> 1D-myo-Inositol 3-phosphate | cytosol | 5.5.1.4 | k141_20_189 | -
1D-myo-Inositol 3-phosphate phosphohydrolase | H2O + 1D-myo-Inositol 3-phosphate -> Myo-Inositol + Phosphate | cytosol | 3.1.3.25 | k141_19_92 | -

Subsystem: Inositol phosphate metabolism